sone (cdanielmachado/carveme): Glycerophospholipid metabolism
Organism: Shewanella oneidensis MR-1
146 reactions and 22 genes.
The model file names no subsystems; reactions are grouped by the subsystem or pathway that their identifiers have in BiGG, VMH, KEGG or MetaCyc, so a group may be only a fragment of its pathway.

1. Acyl-(acyl carrier protein):phosphate acyltransferase (C12:0) (ACPPAT120)
   Dodecanoyl-ACP (n-C12:0ACP) + H+ + Phosphate => Acyl carrier protein + Dodecanoly-phosphate (n-C12:0)  (cytosol)
   Genes: SO2779 or (SO2775 and SO2779)

2. Acyl-phosphate:glycerol-3-phosphate acyltransferase (C12:0) (APG3PAT120)
   Dodecanoly-phosphate (n-C12:0) + Glycerol 3-phosphate => 1-dodecanoyl-sn-glycerol 3-phosphate + H+ + Phosphate  (cytosol)
   Genes: SO1290

3. 1-tetradecanoyl-sn-glycerol 3-phosphate O-acyltransferase (n-C12:0) (AGPAT120), EC 2.3.1.51
   1-dodecanoyl-sn-glycerol 3-phosphate + Dodecanoyl-ACP (n-C12:0ACP) => Acyl carrier protein + 1,2-didodecanoyl-sn-glycerol 3-phosphate  (cytosol)
   Genes: SO0123 or SO0567 or SO4367

4. CDP-diacylglycerol synthetase (n-C12:0) (DASYN120), EC 2.7.7.41
   CTP + H+ + 1,2-didodecanoyl-sn-glycerol 3-phosphate => CDP-1,2-didodecanoylglycerol + Diphosphate  (cytosol)
   Genes: SO1634

5. Phosphatidylglycerol synthase (n-C12:0) (PGSA120), EC 2.7.8.5
   CDP-1,2-didodecanoylglycerol + Glycerol 3-phosphate => CMP + H+ + Phosphatidylglycerophosphate (didodecanoyl, n-C12:0)  (cytosol)
   Genes: SO1862

6. Phosphatidylglycerol phosphate phosphatase (n-C14:0) (PGPP120), EC 3.1.3.27
   H2O + Phosphatidylglycerophosphate (didodecanoyl, n-C12:0) => Phosphatidylglycerol (didodecanoyl, n-C12:0) + Phosphate  (cytosol)
   Genes: SO3463 or SO4335

7. Phosphatidylserine syntase (n-C12:0) (PSSA120), EC 2.7.8.8
   CDP-1,2-didodecanoylglycerol + L-Serine => CMP + H+ + Phosphatidylserine (didodecanoyl, n-C12:0)  (cytosol)
   Genes: SO2390 or SO3575

8. Phosphatidylserine decarboxylase (n-C12:0) (PSD120), EC 4.1.1.65
   H+ + Phosphatidylserine (didodecanoyl, n-C12:0) => CO2 + Phosphatidylethanolamine (didodecanoyl, n-C12:0)  (cytosol)
   Genes: SO0590

9. Phosphatidate phosphatase (n-C12:0) (PAPA120)
   H2O + 1,2-didodecanoyl-sn-glycerol 3-phosphate => 1,2-Diacyl-sn-glycerol (didodecanoyl, n-C12:0) + Phosphate  (cytosol)
   Genes: SO4335

10. Diacylglycerol kinase (n-C12:0) (DAGK120)
   1,2-Diacyl-sn-glycerol (didodecanoyl, n-C12:0) + ATP => ADP + H+ + 1,2-didodecanoyl-sn-glycerol 3-phosphate  (cytosol)
   Genes: SO2203

11. Acylphosphatase (C12:0) (APH120)
   Dodecanoly-phosphate (n-C12:0) + H2O => Dodecanoate (n-C12:0) + 2 H+ + Phosphate  (cytosol)
   Genes: SO2253

12. 2-acyl-glycerophospho-ethanolamine acyltransferase (n-C12:0) (2AGPEAT120)
   2-Acyl-sn-glycero-3-phosphoethanolamine (n-C12:0) + ATP + Dodecanoate (n-C12:0) => AMP + Phosphatidylethanolamine (didodecanoyl, n-C12:0) + Diphosphate  (cytosol)
   Genes: SO0194

13. 2-acyl-glycerophospho-glycerol acyltransferase (n-C12:0) (2AGPGAT120)
   2-Acyl-sn-glycero-3-phosphoglycerol (n-C12:0) + ATP + Dodecanoate (n-C12:0) => AMP + Phosphatidylglycerol (didodecanoyl, n-C12:0) + Diphosphate  (cytosol)
   Genes: SO0194

14. Acyl-(acyl carrier protein):phosphate acyltransferase (C14:0) (ACPPAT140)
   H+ + Myristoyl-ACP (n-C14:0ACP) + Phosphate => Acyl carrier protein + Tetradecanoyl-phosphate (n-C14:0)  (cytosol)
   Genes: SO2779 or (SO2775 and SO2779)

15. Acyl-phosphate:glycerol-3-phosphate acyltransferase (C14:0) (APG3PAT140)
   Glycerol 3-phosphate + Tetradecanoyl-phosphate (n-C14:0) => 1-tetradecanoyl-sn-glycerol 3-phosphate + H+ + Phosphate  (cytosol)
   Genes: SO1290

16. 1-tetradecanoyl-sn-glycerol 3-phosphate O-acyltransferase (n-C14:0) (AGPAT140), EC 2.3.1.51
   1-tetradecanoyl-sn-glycerol 3-phosphate + Myristoyl-ACP (n-C14:0ACP) => Acyl carrier protein + 1,2-ditetradecanoyl-sn-glycerol 3-phosphate  (cytosol)
   Genes: SO0567 or SO4367

17. CDP-diacylglycerol synthetase (n-C14:0) (DASYN140), EC 2.7.7.41
   CTP + H+ + 1,2-ditetradecanoyl-sn-glycerol 3-phosphate => CDP-1,2-ditetradecanoylglycerol + Diphosphate  (cytosol)
   Genes: SO1634

18. Phosphatidylglycerol synthase (n-C14:0) (PGSA140)
   CDP-1,2-ditetradecanoylglycerol + Glycerol 3-phosphate => CMP + H+ + Phosphatidylglycerophosphate (ditetradecanoyl, n-C14:0)  (cytosol)
   Genes: SO1862

19. Phosphatidylglycerol phosphate phosphatase (n-C14:0) (PGPP140)
   H2O + Phosphatidylglycerophosphate (ditetradecanoyl, n-C14:0) => Phosphatidylglycerol (ditetradecanoyl, n-C14:0) + Phosphate  (cytosol)
   Genes: SO3463 or SO4335

20. Phosphatidylserine syntase (n-C14:0) (PSSA140)
   CDP-1,2-ditetradecanoylglycerol + L-Serine => CMP + H+ + Phosphatidylserine (ditetradecanoyl, n-C14:0)  (cytosol)
   Genes: SO2390

21. Phosphatidylserine decarboxylase (n-C14:0) (PSD140)
   H+ + Phosphatidylserine (ditetradecanoyl, n-C14:0) => CO2 + Phosphatidylethanolamine (ditetradecanoyl, n-C14:0)  (cytosol)
   Genes: SO0590

22. Phosphatidate phosphatase (n-C14:0) (PAPA140)
   H2O + 1,2-ditetradecanoyl-sn-glycerol 3-phosphate => 1,2-Diacyl-sn-glycerol (ditetradecanoyl, n-C14:0) + Phosphate  (cytosol)
   Genes: SO4335

23. Diacylglycerol kinase (n-C14:0) (DAGK140)
   1,2-Diacyl-sn-glycerol (ditetradecanoyl, n-C14:0) + ATP => ADP + H+ + 1,2-ditetradecanoyl-sn-glycerol 3-phosphate  (cytosol)
   Genes: SO2203

24. Acylphosphatase (C14:0) (APH140)
   H2O + Tetradecanoyl-phosphate (n-C14:0) => 2 H+ + Phosphate + Tetradecanoate (n-C14:0)  (cytosol)
   Genes: SO2253

25. 2-acyl-glycerophospho-ethanolamine acyltransferase (n-C14:0) (2AGPEAT140)
   2-Acyl-sn-glycero-3-phosphoethanolamine (n-C14:0) + ATP + Tetradecanoate (n-C14:0) => AMP + Phosphatidylethanolamine (ditetradecanoyl, n-C14:0) + Diphosphate  (cytosol)
   Genes: SO0194

26. 2-acyl-glycerophospho-glycerol acyltransferase (n-C14:0) (2AGPGAT140)
   2-Acyl-sn-glycero-3-phosphoglycerol (n-C14:0) + ATP + Tetradecanoate (n-C14:0) => AMP + Phosphatidylglycerol (ditetradecanoyl, n-C14:0) + Diphosphate  (cytosol)
   Genes: SO0194

27. Acyl-(acyl carrier protein):phosphate acyltransferase (C14:1) (ACPPAT141)
   H+ + Phosphate + Cis-tetradec-7-enoyl-[acyl-carrier protein] (n-C14:1) => Acyl carrier protein + Tetradecanoyl-phosphate (n-C14:1)  (cytosol)
   Genes: SO2779 or (SO2775 and SO2779)

28. Acyl-phosphate:glycerol-3-phosphate acyltransferase (C14:1) (APG3PAT141)
   Glycerol 3-phosphate + Tetradecanoyl-phosphate (n-C14:1) => 1-tetradec-7-enoyl-sn-glycerol 3-phosphate + H+ + Phosphate  (cytosol)
   Genes: SO1290

29. 1-tetradec-7-enoyl-sn-glycerol 3-phosphate O-acyltransferase (n-C14:1) (AGPAT141), EC 2.3.1.51
   1-tetradec-7-enoyl-sn-glycerol 3-phosphate + Cis-tetradec-7-enoyl-[acyl-carrier protein] (n-C14:1) => Acyl carrier protein + 1,2-ditetradec-7-enoyl-sn-glycerol 3-phosphate  (cytosol)
   Genes: SO0567 or SO4367

30. CDP-diacylglycerol synthetase (n-C14:1) (DASYN141), EC 2.7.7.41
   CTP + H+ + 1,2-ditetradec-7-enoyl-sn-glycerol 3-phosphate => CDP-1,2-ditetradec-7-enoylglycerol + Diphosphate  (cytosol)
   Genes: SO1634

31. Phosphatidylglycerol synthase (n-C14:1) (PGSA141)
   CDP-1,2-ditetradec-7-enoylglycerol + Glycerol 3-phosphate => CMP + H+ + Phosphatidylglycerophosphate (ditetradec-7-enoyl, n-C14:1)  (cytosol)
   Genes: SO1862

32. Phosphatidylglycerol phosphate phosphatase (n-C14:1) (PGPP141)
   H2O + Phosphatidylglycerophosphate (ditetradec-7-enoyl, n-C14:1) => Phosphatidylglycerol (ditetradec-7-enoyl, n-C14:1) + Phosphate  (cytosol)
   Genes: SO3463 or SO4335

33. Phosphatidylserine syntase (n-C14:1) (PSSA141)
   CDP-1,2-ditetradec-7-enoylglycerol + L-Serine => CMP + H+ + Phosphatidylserine (ditetradec-7-enoyl, n-C14:1)  (cytosol)
   Genes: SO2390

34. Phosphatidylserine decarboxylase (n-C14:1) (PSD141)
   H+ + Phosphatidylserine (ditetradec-7-enoyl, n-C14:1) => CO2 + Phosphatidylethanolamine (ditetradec-7-enoyl, n-C14:1)  (cytosol)
   Genes: SO0590

35. Phosphatidate phosphatase (n-C14:1) (PAPA141)
   H2O + 1,2-ditetradec-7-enoyl-sn-glycerol 3-phosphate => 1,2-Diacyl-sn-glycerol (ditetradec-7-enoyl, n-C14:1) + Phosphate  (cytosol)
   Genes: SO4335

36. Diacylglycerol kinase (n-C14:1) (DAGK141)
   1,2-Diacyl-sn-glycerol (ditetradec-7-enoyl, n-C14:1) + ATP => ADP + H+ + 1,2-ditetradec-7-enoyl-sn-glycerol 3-phosphate  (cytosol)
   Genes: SO2203

37. Acylphosphatase (C14:1) (APH141)
   H2O + Tetradecanoyl-phosphate (n-C14:1) => 2 H+ + Phosphate + Tetradecenoate (n-C14:1)  (cytosol)
   Genes: SO2253

38. 2-acyl-glycerophospho-ethanolamine acyltransferase (n-C14:1) (2AGPEAT141)
   2-Acyl-sn-glycero-3-phosphoethanolamine (n-C14:1) + ATP + Tetradecenoate (n-C14:1) => AMP + Phosphatidylethanolamine (ditetradec-7-enoyl, n-C14:1) + Diphosphate  (cytosol)
   Genes: SO0194

39. 2-acyl-glycerophospho-glycerol acyltransferase (n-C14:1) (2AGPGAT141)
   2-Acyl-sn-glycero-3-phosphoglycerol (n-C14:1) + ATP + Tetradecenoate (n-C14:1) => AMP + Phosphatidylglycerol (ditetradec-7-enoyl, n-C14:1) + Diphosphate  (cytosol)
   Genes: SO0194

40. Acyl-(acyl carrier protein):phosphate acyltransferase (C16:0) (ACPPAT160)
   H+ + Palmitoyl-ACP (n-C16:0ACP) + Phosphate => Acyl carrier protein + Hexadecanoyl-phosphate (n-C16:0)  (cytosol)
   Genes: SO2779 or (SO2775 and SO2779)

41. Acyl-phosphate:glycerol-3-phosphate acyltransferase (C16:0) (APG3PAT160)
   Glycerol 3-phosphate + Hexadecanoyl-phosphate (n-C16:0) => 1-hexadecanoyl-sn-glycerol 3-phosphate + H+ + Phosphate  (cytosol)
   Genes: SO1290

42. 1-hexadecanoyl-sn-glycerol 3-phosphate O-acyltransferase (n-C16:0) (AGPAT160), EC 2.3.1.51
   1-hexadecanoyl-sn-glycerol 3-phosphate + Palmitoyl-ACP (n-C16:0ACP) => Acyl carrier protein + 1,2-dihexadecanoyl-sn-glycerol 3-phosphate  (cytosol)
   Genes: SO0123 or SO0567 or SO4367

43. CDP-diacylglycerol synthetase (n-C16:0) (DASYN160), EC 2.7.7.41
   CTP + H+ + 1,2-dihexadecanoyl-sn-glycerol 3-phosphate => CDP-1,2-dihexadecanoylglycerol + Diphosphate  (cytosol)
   Genes: SO1634

44. CDPPT160
   CDP-1,2-dihexadecanoylglycerol + Myo-Inositol => CMP + H+ + Phosphatidyl 1D myo inositol  (cytosol)

45. Phosphatidylglycerol synthase (n-C16:0) (PGSA160), EC 2.7.8.5
   CDP-1,2-dihexadecanoylglycerol + Glycerol 3-phosphate => CMP + H+ + Phosphatidylglycerophosphate (dihexadecanoyl, n-C16:0)  (cytosol)
   Genes: SO1862

46. Phosphatidylglycerol phosphate phosphatase (n-C16:0) (PGPP160), EC 3.1.3.27
   H2O + Phosphatidylglycerophosphate (dihexadecanoyl, n-C16:0) => Phosphatidylglycerol (dihexadecanoyl, n-C16:0) + Phosphate  (cytosol)
   Genes: SO3463 or SO4335

47. Phosphatidylserine syntase (n-C16:0) (PSSA160), EC 2.7.8.8
   CDP-1,2-dihexadecanoylglycerol + L-Serine => CMP + H+ + Phosphatidylserine (dihexadecanoyl, n-C16:0)  (cytosol)
   Genes: SO2390 or SO3575

48. Phosphatidylserine decarboxylase (n-C16:0) (PSD160), EC 4.1.1.65
   H+ + Phosphatidylserine (dihexadecanoyl, n-C16:0) => CO2 + Phosphatidylethanolamine (dihexadecanoyl, n-C16:0)  (cytosol)
   Genes: SO0590

49. Phosphatidate phosphatase (n-C16:0) (PAPA160), EC 3.1.3.4
   H2O + 1,2-dihexadecanoyl-sn-glycerol 3-phosphate => 1,2-Diacyl-sn-glycerol (dihexadecanoyl, n-C16:0) + Phosphate  (cytosol)
   Genes: SO4335

50. Diacylglycerol kinase (n-C16:0) (DAGK160), EC 2.7.1.107
   1,2-Diacyl-sn-glycerol (dihexadecanoyl, n-C16:0) + ATP => ADP + H+ + 1,2-dihexadecanoyl-sn-glycerol 3-phosphate  (cytosol)
   Genes: SO2203

51. Acylphosphatase (C16:0) (APH160)
   H2O + Hexadecanoyl-phosphate (n-C16:0) => 2 H+ + Hexadecanoate (n-C16:0) + Phosphate  (cytosol)
   Genes: SO2253

52. 2-acyl-glycerophospho-ethanolamine acyltransferase (n-C16:0) (2AGPEAT160), EC 2.3.1.40
   2-Acyl-sn-glycero-3-phosphoethanolamine (n-C16:0) + ATP + Hexadecanoate (n-C16:0) => AMP + Phosphatidylethanolamine (dihexadecanoyl, n-C16:0) + Diphosphate  (cytosol)
   Genes: SO0194

53. Acyl-(acyl carrier protein):phosphate acyltransferase (C16:1) (ACPPAT161)
   H+ + Cis-hexadec-9-enoyl-[acyl-carrier protein] (n-C16:1) + Phosphate => Acyl carrier protein + Hexadecanoyl-phosphate (n-C16:1)  (cytosol)
   Genes: SO2779 or (SO2775 and SO2779)

54. Acyl-phosphate:glycerol-3-phosphate acyltransferase (C16:1) (APG3PAT161)
   Glycerol 3-phosphate + Hexadecanoyl-phosphate (n-C16:1) => 1-hexadec-9-enoyl-sn-glycerol 3-phosphate + H+ + Phosphate  (cytosol)
   Genes: SO1290

55. 1-hexadec-7-enoyl-sn-glycerol 3-phosphate O-acyltransferase (n-C16:1) (AGPAT161), EC 2.3.1.51
   1-hexadec-9-enoyl-sn-glycerol 3-phosphate + Cis-hexadec-9-enoyl-[acyl-carrier protein] (n-C16:1) => Acyl carrier protein + 1,2-dihexadec-9-enoyl-sn-glycerol 3-phosphate  (cytosol)
   Genes: SO0123 or SO0567 or SO4367

56. CDP-diacylglycerol synthetase (n-C16:1) (DASYN161), EC 2.7.7.41
   CTP + H+ + 1,2-dihexadec-9-enoyl-sn-glycerol 3-phosphate => CDP-1,2-dihexadec-9-enoylglycerol + Diphosphate  (cytosol)
   Genes: SO1634

57. Phosphatidylglycerol synthase (n-C16:1) (PGSA161), EC 2.7.8.5
   CDP-1,2-dihexadec-9-enoylglycerol + Glycerol 3-phosphate => CMP + H+ + Phosphatidylglycerophosphate (dihexadec-9-enoyl, n-C16:1)  (cytosol)
   Genes: SO1862

58. Phosphatidylglycerol phosphate phosphatase (n-C16:1) (PGPP161), EC 3.1.3.27
   H2O + Phosphatidylglycerophosphate (dihexadec-9-enoyl, n-C16:1) => Phosphatidylglycerol (dihexadec-9-enoyl, n-C16:1) + Phosphate  (cytosol)
   Genes: SO3463 or SO4335

59. Phosphatidylserine syntase (n-C16:1) (PSSA161), EC 2.7.8.8
   CDP-1,2-dihexadec-9-enoylglycerol + L-Serine => CMP + H+ + Phosphatidylserine (dihexadec-9-enoyl, n-C16:1)  (cytosol)
   Genes: SO2390 or SO3575

60. Phosphatidylserine decarboxylase (n-C16:1) (PSD161), EC 4.1.1.65
   H+ + Phosphatidylserine (dihexadec-9-enoyl, n-C16:1) => CO2 + Phosphatidylethanolamine (dihexadec-9enoyl, n-C16:1)  (cytosol)
   Genes: SO0590

61. Phosphatidate phosphatase (n-C16:1) (PAPA161)
   H2O + 1,2-dihexadec-9-enoyl-sn-glycerol 3-phosphate => 1,2-Diacyl-sn-glycerol (dihexadec-9-enoyl, n-C16:1) + Phosphate  (cytosol)
   Genes: SO4335

62. Diacylglycerol kinase (n-C16:1) (DAGK161)
   1,2-Diacyl-sn-glycerol (dihexadec-9-enoyl, n-C16:1) + ATP => ADP + H+ + 1,2-dihexadec-9-enoyl-sn-glycerol 3-phosphate  (cytosol)
   Genes: SO2203

63. Acylphosphatase (C16:1) (APH161)
   H2O + Hexadecanoyl-phosphate (n-C16:1) => 2 H+ + Hexadecenoate (n-C16:1) + Phosphate  (cytosol)
   Genes: SO2253

64. 2-acyl-glycerophospho-glycerol acyltransferase (n-C16:1) (2AGPGAT161)
   2-Acyl-sn-glycero-3-phosphoglycerol (n-C16:1) + ATP + Hexadecenoate (n-C16:1) => AMP + Phosphatidylglycerol (dihexadec-9-enoyl, n-C16:1) + Diphosphate  (cytosol)
   Genes: SO0194

65. Acyl-(acyl carrier protein):phosphate acyltransferase (C18:0) (ACPPAT180)
   H+ + Octadecanoyl-ACP (n-C18:0ACP) + Phosphate => Acyl carrier protein + Octadecanoyl-phosphate (n-C18:0)  (cytosol)
   Genes: SO2779 or (SO2775 and SO2779)

66. Acyl-phosphate:glycerol-3-phosphate acyltransferase (C18:0) (APG3PAT180)
   Glycerol 3-phosphate + Octadecanoyl-phosphate (n-C18:0) => 1-octadecanoyl-sn-glycerol 3-phosphate + H+ + Phosphate  (cytosol)
   Genes: SO1290

67. 1-octadecanoyl-sn-glycerol 3-phosphate O-acyltransferase (n-C18:0) (AGPAT180), EC 2.3.1.51
   1-octadecanoyl-sn-glycerol 3-phosphate + Octadecanoyl-ACP (n-C18:0ACP) => Acyl carrier protein + 1,2-dioctadecanoyl-sn-glycerol 3-phosphate  (cytosol)
   Genes: SO0123 or SO0567 or SO4367

68. CDP-diacylglycerol synthetase (n-C18:0) (DASYN180), EC 2.7.7.41
   CTP + H+ + 1,2-dioctadecanoyl-sn-glycerol 3-phosphate => CDP-1,2-dioctadecanoylglycerol + Diphosphate  (cytosol)
   Genes: SO1634

69. Phosphatidylglycerol synthase (n-C18:0) (PGSA180), EC 2.7.8.5
   CDP-1,2-dioctadecanoylglycerol + Glycerol 3-phosphate => CMP + H+ + Phosphatidylglycerophosphate (dioctadecanoyl, n-C18:0)  (cytosol)
   Genes: SO1862

70. Phosphatidylglycerol phosphate phosphatase (n-C18:0) (PGPP180), EC 3.1.3.27
   H2O + Phosphatidylglycerophosphate (dioctadecanoyl, n-C18:0) => Phosphatidylglycerol (dioctadecanoyl, n-C18:0) + Phosphate  (cytosol)
   Genes: SO3463 or SO4335

71. Phosphatidylserine syntase (n-C18:0) (PSSA180), EC 2.7.8.8
   CDP-1,2-dioctadecanoylglycerol + L-Serine => CMP + H+ + Phosphatidylserine (dioctadecanoyl, n-C18:0)  (cytosol)
   Genes: SO2390 or SO3575

72. Phosphatidylserine decarboxylase (n-C18:0) (PSD180), EC 4.1.1.65
   H+ + Phosphatidylserine (dioctadecanoyl, n-C18:0) => CO2 + Phosphatidylethanolamine (dioctadecanoyl, n-C18:0)  (cytosol)
   Genes: SO0590

73. Phosphatidate phosphatase (n-C18:0) (PAPA180)
   H2O + 1,2-dioctadecanoyl-sn-glycerol 3-phosphate => 1,2-Diacyl-sn-glycerol (dioctadecanoyl, n-C18:0) + Phosphate  (cytosol)
   Genes: SO4335

74. Diacylglycerol kinase (n-C18:0) (DAGK180)
   1,2-Diacyl-sn-glycerol (dioctadecanoyl, n-C18:0) + ATP => ADP + H+ + 1,2-dioctadecanoyl-sn-glycerol 3-phosphate  (cytosol)
   Genes: SO2203

75. Acylphosphatase (C18:0) (APH180)
   H2O + Octadecanoyl-phosphate (n-C18:0) => 2 H+ + Octadecanoate (n-C18:0) + Phosphate  (cytosol)
   Genes: SO2253

76. 2-acyl-glycerophospho-ethanolamine acyltransferase (n-C18:0) (2AGPEAT180), EC 2.3.1.40
   2-Acyl-sn-glycero-3-phosphoethanolamine (n-C18:0) + ATP + Octadecanoate (n-C18:0) => AMP + Phosphatidylethanolamine (dioctadecanoyl, n-C18:0) + Diphosphate  (cytosol)
   Genes: SO0194

77. 2-acyl-glycerophospho-glycerol acyltransferase (n-C18:0) (2AGPGAT180)
   2-Acyl-sn-glycero-3-phosphoglycerol (n-C18:0) + ATP + Octadecanoate (n-C18:0) => AMP + Phosphatidylglycerol (dioctadecanoyl, n-C18:0) + Diphosphate  (cytosol)
   Genes: SO0194

78. Acyl-(acyl carrier protein):phosphate acyltransferase (C18:1) (ACPPAT181)
   H+ + Cis-octadec-11-enoyl-[acyl-carrier protein] (n-C18:1) + Phosphate => Acyl carrier protein + Octadecanoyl-phosphate (n-C18:1)  (cytosol)
   Genes: SO2779 or (SO2775 and SO2779)

79. Acyl-phosphate:glycerol-3-phosphate acyltransferase (C18:1) (APG3PAT181)
   Glycerol 3-phosphate + Octadecanoyl-phosphate (n-C18:1) => 1-octadec-11-enoyl-sn-glycerol 3-phosphate + H+ + Phosphate  (cytosol)
   Genes: SO1290

80. 1-octadec-7-enoyl-sn-glycerol 3-phosphate O-acyltransferase (n-C18:1) (AGPAT181), EC 2.3.1.51
   1-octadec-11-enoyl-sn-glycerol 3-phosphate + Cis-octadec-11-enoyl-[acyl-carrier protein] (n-C18:1) => Acyl carrier protein + 1,2-dioctadec-11-enoyl-sn-glycerol 3-phosphate  (cytosol)
   Genes: SO0123 or SO0567 or SO4367

81. CDP-diacylglycerol synthetase (n-C18:1) (DASYN181), EC 2.7.7.41
   CTP + H+ + 1,2-dioctadec-11-enoyl-sn-glycerol 3-phosphate => CDP-1,2-dioctadec-11-enoylglycerol + Diphosphate  (cytosol)
   Genes: SO1634

82. Phosphatidylglycerol synthase (n-C18:1) (PGSA181), EC 2.7.8.5
   CDP-1,2-dioctadec-11-enoylglycerol + Glycerol 3-phosphate => CMP + H+ + Phosphatidylglycerophosphate (dioctadec-11-enoyl, n-C18:1)  (cytosol)
   Genes: SO1862

83. Phosphatidylglycerol phosphate phosphatase (n-C18:1) (PGPP181), EC 3.1.3.27
   H2O + Phosphatidylglycerophosphate (dioctadec-11-enoyl, n-C18:1) => Phosphatidylglycerol (dioctadec-11-enoyl, n-C18:1) + Phosphate  (cytosol)
   Genes: SO3463 or SO4335

84. Phosphatidylserine syntase (n-C18:1) (PSSA181), EC 2.7.8.8
   CDP-1,2-dioctadec-11-enoylglycerol + L-Serine => CMP + H+ + Phosphatidylserine (dioctadec-11-enoyl, n-C18:1)  (cytosol)
   Genes: SO2390 or SO3575

85. Phosphatidylserine decarboxylase (n-C18:1) (PSD181), EC 4.1.1.65
   H+ + Phosphatidylserine (dioctadec-11-enoyl, n-C18:1) => CO2 + Phosphatidylethanolamine (dioctadec-11-enoyl, n-C18:1)  (cytosol)
   Genes: SO0590

86. Phosphatidate phosphatase (n-C18:1) (PAPA181)
   H2O + 1,2-dioctadec-11-enoyl-sn-glycerol 3-phosphate => 1,2-Diacyl-sn-glycerol (dioctadec-11-enoyl, n-C18:1) + Phosphate  (cytosol)
   Genes: SO4335

87. Diacylglycerol kinase (n-C18:1) (DAGK181)
   1,2-Diacyl-sn-glycerol (dioctadec-11-enoyl, n-C18:1) + ATP => ADP + H+ + 1,2-dioctadec-11-enoyl-sn-glycerol 3-phosphate  (cytosol)
   Genes: SO2203

88. Acylphosphatase (C18:1) (APH181)
   H2O + Octadecanoyl-phosphate (n-C18:1) => 2 H+ + Octadecenoate (n-C18:1) + Phosphate  (cytosol)
   Genes: SO2253

89. 2-acyl-glycerophospho-glycerol acyltransferase (n-C18:1) (2AGPGAT181)
   2-Acyl-sn-glycero-3-phosphoglycerol (n-C18:1) + ATP + Octadecenoate (n-C18:1) => AMP + Phosphatidylglycerol (dioctadec-11-enoyl, n-C18:1) + Diphosphate  (cytosol)
   Genes: SO0194

90. Glycerol-3-phosphate dehydrogenase (NADP) (G3PD2_1), EC 1.1.1.94
   Dihydroxyacetone phosphate + H+ + Nicotinamide adenine dinucleotide phosphate - reduced => Glycerol 3-phosphate + Nicotinamide adenine dinucleotide phosphate  (cytosol)
   Genes: SO0053

91. Glycerol-3-phosphate acyltransferase (C12:0) (G3PAT120), EC 2.3.1.15
   Dodecanoyl-ACP (n-C12:0ACP) + Glycerol 3-phosphate => 1-dodecanoyl-sn-glycerol 3-phosphate + Acyl carrier protein  (cytosol)
   Genes: SO2775 or SO4602 or (SO2775 and SO4602)

92. Glycerol-3-phosphate acyltransferase (C14:0) (G3PAT140), EC 2.3.1.15
   Glycerol 3-phosphate + Myristoyl-ACP (n-C14:0ACP) => 1-tetradecanoyl-sn-glycerol 3-phosphate + Acyl carrier protein  (cytosol)
   Genes: SO2775 or SO4602 or (SO2775 and SO4602)

93. Glycerol-3-phosphate acyltransferase (C14:1) (G3PAT141), EC 2.3.1.15
   Glycerol 3-phosphate + Cis-tetradec-7-enoyl-[acyl-carrier protein] (n-C14:1) => 1-tetradec-7-enoyl-sn-glycerol 3-phosphate + Acyl carrier protein  (cytosol)
   Genes: SO2775 or SO4602 or (SO2775 and SO4602)

94. Glycerol-3-phosphate acyltransferase (C16:0) (G3PAT160), EC 2.3.1.15
   Glycerol 3-phosphate + Palmitoyl-ACP (n-C16:0ACP) => 1-hexadecanoyl-sn-glycerol 3-phosphate + Acyl carrier protein  (cytosol)
   Genes: SO2775 or SO3807 or SO4602 or (SO2775 and SO4602)

95. Glycerol-3-phosphate acyltransferase (C16:1) (G3PAT161), EC 2.3.1.15
   Glycerol 3-phosphate + Cis-hexadec-9-enoyl-[acyl-carrier protein] (n-C16:1) => 1-hexadec-9-enoyl-sn-glycerol 3-phosphate + Acyl carrier protein  (cytosol)
   Genes: SO2775 or SO3807 or SO4602 or (SO2775 and SO4602)

96. Glycerol-3-phosphate acyltransferase (C18:0) (G3PAT180), EC 2.3.1.15
   Glycerol 3-phosphate + Octadecanoyl-ACP (n-C18:0ACP) => 1-octadecanoyl-sn-glycerol 3-phosphate + Acyl carrier protein  (cytosol)
   Genes: SO2775 or SO3807 or SO4602 or (SO2775 and SO4602)

97. Glycerol-3-phosphate acyltransferase (C18:1) (G3PAT181), EC 2.3.1.15
   Glycerol 3-phosphate + Cis-octadec-11-enoyl-[acyl-carrier protein] (n-C18:1) => 1-octadec-11-enoyl-sn-glycerol 3-phosphate + Acyl carrier protein  (cytosol)
   Genes: SO2775 or SO3807 or SO4602 or (SO2775 and SO4602)

98. Glycerophosphodiester phosphodiesterase (Glycerophosphocholine) (GPDDA1pp), EC 3.1.4.46
   Sn-Glycero-3-phosphocholine + H2O => Choline + Glycerol 3-phosphate + H+  (periplasm)

99. Glycerophosphodiester phosphodiesterase (Glycerophosphoserine) (GPDDA3), EC 3.1.4.46
   Glycerophosphoserine + H2O => Glycerol 3-phosphate + H+ + L-Serine  (cytosol)
   Genes: SO0587

100. Glycerophosphodiester phosphodiesterase (Glycerophosphoinositol) (GPDDA5pp), EC 3.1.4.44
   Sn-Glycero-3-phospho-1-inositol + H2O => Glycerol 3-phosphate + H+ + Myo-Inositol  (periplasm)

101. Lysophospholipase L2 (2-acylglycerophosphoethanolamine, n-C12:0) (LPLIPAL2E120)
   2-Acyl-sn-glycero-3-phosphoethanolamine (n-C12:0) + H2O => Dodecanoate (n-C12:0) + Sn-Glycero-3-phosphoethanolamine + H+  (cytosol)
   Genes: SO4733

102. Glycerophosphodiester phosphodiesterase (Glycerophosphoethanolamine) (GPDDA2), EC 3.1.4.46
   Sn-Glycero-3-phosphoethanolamine + H2O => Ethanolamine + Glycerol 3-phosphate + H+  (cytosol)
   Genes: SO0587

103. Lysophospholipase L2 (2-acylglycerophosphoethanolamine, n-C14:0) (LPLIPAL2E140)
   2-Acyl-sn-glycero-3-phosphoethanolamine (n-C14:0) + H2O => Sn-Glycero-3-phosphoethanolamine + H+ + Tetradecanoate (n-C14:0)  (cytosol)
   Genes: SO4733

104. Lysophospholipase L2 (2-acylglycerophosphoethanolamine, n-C14:1) (LPLIPAL2E141)
   2-Acyl-sn-glycero-3-phosphoethanolamine (n-C14:1) + H2O => Sn-Glycero-3-phosphoethanolamine + H+ + Tetradecenoate (n-C14:1)  (cytosol)
   Genes: SO4733

105. Lysophospholipase L2 (2-acylglycerophosphoethanolamine, n-C16:0) (LPLIPAL2E160), EC 3.1.1.5
   2-Acyl-sn-glycero-3-phosphoethanolamine (n-C16:0) + H2O => Sn-Glycero-3-phosphoethanolamine + H+ + Hexadecanoate (n-C16:0)  (cytosol)
   Genes: SO4733

106. Lysophospholipase L2 (2-acylglycerophosphoethanolamine, n-C18:0) (LPLIPAL2E180), EC 3.1.1.5
   2-Acyl-sn-glycero-3-phosphoethanolamine (n-C18:0) + H2O => Sn-Glycero-3-phosphoethanolamine + H+ + Octadecanoate (n-C18:0)  (cytosol)
   Genes: SO4733

107. Lysophospholipase L2 (2-acylglycerophosphoglycerol, n-C12:0) (LPLIPAL2G120)
   2-Acyl-sn-glycero-3-phosphoglycerol (n-C12:0) + H2O => Dodecanoate (n-C12:0) + Glycerophosphoglycerol + H+  (cytosol)
   Genes: SO4733

108. Glycerophosphodiester phosphodiesterase (Glycerophosphoglycerol) (GPDDA4), EC 3.1.4.46
   Glycerophosphoglycerol + H2O => Glycerol + Glycerol 3-phosphate + H+  (cytosol)
   Genes: SO0587

109. Lysophospholipase L2 (2-acylglycerophosphoglycerol, n-C14:0) (LPLIPAL2G140)
   2-Acyl-sn-glycero-3-phosphoglycerol (n-C14:0) + H2O => Glycerophosphoglycerol + H+ + Tetradecanoate (n-C14:0)  (cytosol)
   Genes: SO4733

110. Lysophospholipase L2 (2-acylglycerophosphoglycerol, n-C14:1) (LPLIPAL2G141)
   2-Acyl-sn-glycero-3-phosphoglycerol (n-C14:1) + H2O => Glycerophosphoglycerol + H+ + Tetradecenoate (n-C14:1)  (cytosol)
   Genes: SO4733

111. Lysophospholipase L2 (2-acylglycerophosphoglycerol, n-C16:1) (LPLIPAL2G161)
   2-Acyl-sn-glycero-3-phosphoglycerol (n-C16:1) + H2O => Glycerophosphoglycerol + H+ + Hexadecenoate (n-C16:1)  (cytosol)
   Genes: SO4733

112. Lysophospholipase L2 (2-acylglycerophosphoglycerol, n-C18:0) (LPLIPAL2G180)
   2-Acyl-sn-glycero-3-phosphoglycerol (n-C18:0) + H2O => Glycerophosphoglycerol + H+ + Octadecanoate (n-C18:0)  (cytosol)
   Genes: SO4733

113. Lysophospholipase L2 (2-acylglycerophosphoglycerol, n-C18:1) (LPLIPAL2G181)
   2-Acyl-sn-glycero-3-phosphoglycerol (n-C18:1) + H2O => Glycerophosphoglycerol + H+ + Octadecenoate (n-C18:1)  (cytosol)
   Genes: SO4733

114. Phosphatidate phosphatase (periplasmic, n-C14:1) (PAPA141pp)
   H2O + 1,2-ditetradec-7-enoyl-sn-glycerol 3-phosphate => 1,2-Diacyl-sn-glycerol (ditetradec-7-enoyl, n-C14:1) + Phosphate  (periplasm)
   Genes: SO4335

115. Phosphatidate phosphatase (periplasmic, n-C16:1) (PAPA161pp)
   H2O + 1,2-dihexadec-9-enoyl-sn-glycerol 3-phosphate => 1,2-Diacyl-sn-glycerol (dihexadec-9-enoyl, n-C16:1) + Phosphate  (periplasm)
   Genes: SO4335

116. Phosphatidate phosphatase (periplasmic, n-C18:1) (PAPA181pp)
   H2O + 1,2-dioctadec-11-enoyl-sn-glycerol 3-phosphate => 1,2-Diacyl-sn-glycerol (dioctadec-11-enoyl, n-C18:1) + Phosphate  (periplasm)
   Genes: SO4335

117. Phosphatidylglycerol phosphate phosphatase (periplasm, n-C14:0) (PGPP120pp), EC 3.1.3.27
   H2O + Phosphatidylglycerophosphate (didodecanoyl, n-C12:0) => Phosphatidylglycerol (didodecanoyl, n-C12:0) + Phosphate  (periplasm)
   Genes: SO3463 or SO4335

118. Phospholipase A1 (phosphatidylglycerol, n-C12:0) (periplasm) (PLIPA1G120pp)
   H2O + Phosphatidylglycerol (didodecanoyl, n-C12:0) => 2-Acyl-sn-glycero-3-phosphoglycerol (n-C12:0) + Dodecanoate (n-C12:0) + H+  (periplasm)

119. Phosphatidylglycerol phosphate phosphatase (periplasm, n-C14:0) (PGPP140pp)
   H2O + Phosphatidylglycerophosphate (ditetradecanoyl, n-C14:0) => Phosphatidylglycerol (ditetradecanoyl, n-C14:0) + Phosphate  (periplasm)
   Genes: SO3463 or SO4335

120. Phospholipase A1 (phosphatidylglycerol, n-C14:0) (periplasm) (PLIPA1G140pp)
   H2O + Phosphatidylglycerol (ditetradecanoyl, n-C14:0) => 2-Acyl-sn-glycero-3-phosphoglycerol (n-C14:0) + H+ + Tetradecanoate (n-C14:0)  (periplasm)

121. Phosphatidylglycerol phosphate phosphatase (periplasm, n-C14:1) (PGPP141pp)
   H2O + Phosphatidylglycerophosphate (ditetradec-7-enoyl, n-C14:1) => Phosphatidylglycerol (ditetradec-7-enoyl, n-C14:1) + Phosphate  (periplasm)
   Genes: SO3463 or SO4335

122. Phospholipase A1 (phosphatidylglycerol, n-C14:1) (periplasm) (PLIPA1G141pp)
   H2O + Phosphatidylglycerol (ditetradec-7-enoyl, n-C14:1) => 2-Acyl-sn-glycero-3-phosphoglycerol (n-C14:1) + H+ + Tetradecenoate (n-C14:1)  (periplasm)

123. Phosphatidylglycerol phosphate phosphatase (periplasm, n-C16:0) (PGPP160pp), EC 3.1.3.27
   H2O + Phosphatidylglycerophosphate (dihexadecanoyl, n-C16:0) => Phosphatidylglycerol (dihexadecanoyl, n-C16:0) + Phosphate  (periplasm)
   Genes: SO3463 or SO4335

124. Phospholipase A2 (phosphatidylglycerol, n-C16:0) (periplasm) (PLIPA2G160pp)
   H2O + Phosphatidylglycerol (dihexadecanoyl, n-C16:0) => 1-Acyl-sn-glycero-3-phosphoglycerol (n-C16:0) + H+ + Hexadecanoate (n-C16:0)  (periplasm)

125. Lysophospholipase L1 (2-acylglycerophosphoglycerol, n-C16:0) (periplasm) (LPLIPAL1G160pp)
   1-Acyl-sn-glycero-3-phosphoglycerol (n-C16:0) + H2O => Glycerophosphoglycerol + H+ + Hexadecanoate (n-C16:0)  (periplasm)
   Genes: SO2928

126. Phosphatidylglycerol phosphate phosphatase (periplasm, n-C16:1) (PGPP161pp), EC 3.1.3.27
   H2O + Phosphatidylglycerophosphate (dihexadec-9-enoyl, n-C16:1) => Phosphatidylglycerol (dihexadec-9-enoyl, n-C16:1) + Phosphate  (periplasm)
   Genes: SO3463 or SO4335

127. Phospholipase A1 (phosphatidylglycerol, n-C16:1) (periplasm) (PLIPA1G161pp)
   H2O + Phosphatidylglycerol (dihexadec-9-enoyl, n-C16:1) => 2-Acyl-sn-glycero-3-phosphoglycerol (n-C16:1) + H+ + Hexadecenoate (n-C16:1)  (periplasm)

128. Phosphatidylglycerol phosphate phosphatase (periplasm, n-C18:0) (PGPP180pp), EC 3.1.3.27
   H2O + Phosphatidylglycerophosphate (dioctadecanoyl, n-C18:0) => Phosphatidylglycerol (dioctadecanoyl, n-C18:0) + Phosphate  (periplasm)
   Genes: SO3463 or SO4335

129. Phospholipase A1 (phosphatidylglycerol, n-C18:0) (periplasm) (PLIPA1G180pp)
   H2O + Phosphatidylglycerol (dioctadecanoyl, n-C18:0) => 2-Acyl-sn-glycero-3-phosphoglycerol (n-C18:0) + H+ + Octadecanoate (n-C18:0)  (periplasm)

130. Phosphatidylglycerol phosphate phosphatase (periplasm, n-C18:1) (PGPP181pp), EC 3.1.3.27
   H2O + Phosphatidylglycerophosphate (dioctadec-11-enoyl, n-C18:1) => Phosphatidylglycerol (dioctadec-11-enoyl, n-C18:1) + Phosphate  (periplasm)
   Genes: SO3463 or SO4335

131. Phospholipase A1 (phosphatidylglycerol, n-C18:1) (periplasm) (PLIPA1G181pp)
   H2O + Phosphatidylglycerol (dioctadec-11-enoyl, n-C18:1) => 2-Acyl-sn-glycero-3-phosphoglycerol (n-C18:1) + H+ + Octadecenoate (n-C18:1)  (periplasm)

132. Phospholipase A1 (phosphatidylethanolamine, n-C12:0) (periplasm) (PLIPA1E120pp)
   H2O + Phosphatidylethanolamine (didodecanoyl, n-C12:0) => 2-Acyl-sn-glycero-3-phosphoethanolamine (n-C12:0) + Dodecanoate (n-C12:0) + H+  (periplasm)

133. Phospholipase A1 (phosphatidylethanolamine, n-C14:0) (periplasm) (PLIPA1E140pp)
   H2O + Phosphatidylethanolamine (ditetradecanoyl, n-C14:0) => 2-Acyl-sn-glycero-3-phosphoethanolamine (n-C14:0) + H+ + Tetradecanoate (n-C14:0)  (periplasm)

134. Phospholipase A1 (phosphatidylethanolamine, n-C14:1) (periplasm) (PLIPA1E141pp)
   H2O + Phosphatidylethanolamine (ditetradec-7-enoyl, n-C14:1) => 2-Acyl-sn-glycero-3-phosphoethanolamine (n-C14:1) + H+ + Tetradecenoate (n-C14:1)  (periplasm)

135. Phospholipase A2 (phosphatidate, n-C12:0) (periplasm) (PLIPA2A120pp), EC 3.1.1.4
   H2O + 1,2-didodecanoyl-sn-glycerol 3-phosphate => 1-dodecanoyl-sn-glycerol 3-phosphate + Dodecanoate (n-C12:0) + H+  (periplasm)

136. Lysophospholipase L1 (2-acylglycerophosphotidate, n-C12:0) (periplasm) (LPLIPAL1A120pp), EC 3.1.1.5
   1-dodecanoyl-sn-glycerol 3-phosphate + H2O => Dodecanoate (n-C12:0) + Glycerol 3-phosphate + H+  (periplasm)
   Genes: SO2928

137. Phospholipase A2 (phosphatidate, n-C14:0) (periplasm) (PLIPA2A140pp), EC 3.1.1.4
   H2O + 1,2-ditetradecanoyl-sn-glycerol 3-phosphate => 1-tetradecanoyl-sn-glycerol 3-phosphate + H+ + Tetradecanoate (n-C14:0)  (periplasm)

138. Lysophospholipase L1 (2-acylglycerophosphotidate, n-C14:0) (periplasm) (LPLIPAL1A140pp), EC 3.1.1.5
   1-tetradecanoyl-sn-glycerol 3-phosphate + H2O => Glycerol 3-phosphate + H+ + Tetradecanoate (n-C14:0)  (periplasm)
   Genes: SO2928

139. Phospholipase A2 (phosphatidate, n-C16:0) (periplasm) (PLIPA2A160pp), EC 3.1.1.4
   H2O + 1,2-dihexadecanoyl-sn-glycerol 3-phosphate => 1-hexadecanoyl-sn-glycerol 3-phosphate + H+ + Hexadecanoate (n-C16:0)  (periplasm)

140. Lysophospholipase L1 (2-acylglycerophosphotidate, n-C16:0) (periplasm) (LPLIPAL1A160pp), EC 3.1.1.5
   1-hexadecanoyl-sn-glycerol 3-phosphate + H2O => Glycerol 3-phosphate + H+ + Hexadecanoate (n-C16:0)  (periplasm)
   Genes: SO2928

141. Phospholipase A2 (phosphatidate, n-C18:0) (periplasm) (PLIPA2A180pp), EC 3.1.1.4
   H2O + 1,2-dioctadecanoyl-sn-glycerol 3-phosphate => 1-octadecanoyl-sn-glycerol 3-phosphate + H+ + Octadecanoate (n-C18:0)  (periplasm)

142. Lysophospholipase L1 (2-acylglycerophosphotidate, n-C18:0) (periplasm) (LPLIPAL1A180pp), EC 3.1.1.5
   1-octadecanoyl-sn-glycerol 3-phosphate + H2O => Glycerol 3-phosphate + H+ + Octadecanoate (n-C18:0)  (periplasm)
   Genes: SO2928

143. Phospholipase A2 (phosphatidylethanolamine, n-C16:0) (periplasm) (PLIPA2E160pp)
   H2O + Phosphatidylethanolamine (dihexadecanoyl, n-C16:0) => 1-Acyl-sn-glycero-3-phosphoethanolamine (n-C16:0) + H+ + Hexadecanoate (n-C16:0)  (periplasm)

144. Lysophospholipase L1 (2-acylglycerophosphoethanolamine, n-C16:0) (periplasm) (LPLIPAL1E160pp)
   1-Acyl-sn-glycero-3-phosphoethanolamine (n-C16:0) + H2O => Sn-Glycero-3-phosphoethanolamine + H+ + Hexadecanoate (n-C16:0)  (periplasm)
   Genes: SO2928

145. Phospholipase A2 (phosphatidylethanolamine, n-C18:0) (periplasm) (PLIPA2E180pp)
   H2O + Phosphatidylethanolamine (dioctadecanoyl, n-C18:0) => 1-Acyl-sn-glycero-3-phosphoethanolamine (n-C18:0) + H+ + Octadecanoate (n-C18:0)  (periplasm)

146. Lysophospholipase L1 (2-acylglycerophosphoethanolamine, n-C18:0) (periplasm) (LPLIPAL1E180pp)
   1-Acyl-sn-glycero-3-phosphoethanolamine (n-C18:0) + H2O => Sn-Glycero-3-phosphoethanolamine + H+ + Octadecanoate (n-C18:0)  (periplasm)
   Genes: SO2928